Organism: Acetomicrobium hydrogeniformans
Category: Metabolite Pathway / Metabolic
Propagated by homology from SMP0001051

## Description
Phospholipids are membrane components in E. coli. The major phospholipids of E. coli are phosphatidylethanolamine, phosphatidylglycerol, and cardiolipin. All phospholipids contain sn-glycerol-3-phosphate esterified with fatty acids at the sn-1 and sn-2 positions. The reaction starts from a glycerone phosphate (dihydroxyacetone phosphate) produced in glycolysis. The glycerone phosphate is transformed into an sn-glycerol 3-phosphate (glycerol 3 phosphate) by NADPH-driven glycerol-3-phosphate dehydrogenase. sn-Glycerol 3-phosphate is transformed to a 1-acyl-sn-glycerol 3-phosphate (lysophosphatidic acid). This can be achieved by an sn-glycerol-3-phosphate acyltransferase that interacts either with a long-chain acyl-CoA or with an acyl-[acp]. The 1-acyl-sn-glycerol 3-phosphate is transformed into a 1,2-diacyl-sn-glycerol 3-phosphate (phosphatidic acid) through a 1-acylglycerol-3-phosphate O-acyltransferase. This compound is then converted into a CPD-diacylglycerol through a CTP phosphatidate cytididyltransferase. CPD-diacylglycerol can be transformed either into an L-1-phosphatidylserine or an L-1-phosphatidylglycerol-phosphate through a phosphatidylserine synthase or a phosphatidylglycerophosphate synthase, respectively. The L-1-phosphatidylserine transforms into L-1-phosphatidylethanolamine through a phosphatidylserine decarboxylase. On the other hand, L-1-phosphatidylglycerol-phosphate gets transformed into an L-1-phosphatidyl-glycerol through a phosphatidylglycerophosphatase. These 2 products combine to produce a cardiolipin and an ethanolamine. The L-1 phosphatidyl-glycerol can also interact with cardiolipin synthase resulting in a glycerol and a cardiolipin.

Pathway: Phospholipid Biosynthesis CL(14:0/16:0/14:0/19:0cycw7) (SMP0612474, PW651613)